One subsystem of SRR9222043.asm1 (Gibbons-Lab/2021_microbiome_course_data), a genome-scale metabolic model of an organism or community that the file does not name: 14 reactions and 13 genes.
The model file names no subsystems; reactions are grouped by the subsystem or pathway that their identifiers have in BiGG, VMH, KEGG or MetaCyc, so a group may be only a fragment of its pathway.

1. ASLP
   L-Aspartate + CO2 + Ammonium <=> N-Carbamoyl-L-aspartate + H2O + 2 H+  (cytosol)

2. Phosphoribosylpyrophosphate synthetase, EC 2.7.6.1
   ATP + Alpha-D-Ribose 5-phosphate <=> AMP + H+ + 5-Phospho-alpha-D-ribose 1-diphosphate  (cytosol)
   Genes: k141_128_45 or k141_86_1

3. ATP phosphoribosyltransferase, EC 2.4.2.17
   ATP + 5-Phospho-alpha-D-ribose 1-diphosphate => Diphosphate + 1-(5-Phosphoribosyl)-ATP  (cytosol)
   Genes: k141_175_13

4. Phosphoribosyl-ATP pyrophosphatase, EC 3.6.1.31
   H2O + 1-(5-Phosphoribosyl)-ATP => H+ + Diphosphate + 1-(5-Phosphoribosyl)-AMP  (cytosol)
   Genes: k141_175_14 or k141_175_19 or k141_175_20

5. Phosphoribosyl-AMP cyclohydrolase, EC 3.5.4.19
   H2O + 1-(5-Phosphoribosyl)-AMP => 1-(5-Phosphoribosyl)-5-[(5-phosphoribosylamino)methylideneamino]imidazole-4-carboxamide  (cytosol)
   Genes: k141_175_14 or k141_175_19 or k141_175_20

6. 1-(5-phosphoribosyl)-5-[(5-phosphoribosylamino)methylideneamino)imidazole-4-carboxamide isomerase, EC 5.3.1.16
   1-(5-Phosphoribosyl)-5-[(5-phosphoribosylamino)methylideneamino]imidazole-4-carboxamide <=> 5-[(5-phospho-1-deoxyribulos-1-ylamino)methylideneamino]-1-(5-phosphoribosyl)imidazole-4-carboxamide  (cytosol)
   Genes: k141_175_17

7. Imidazole-glycerol-3-phosphate synthase, EC 2.4.2.-, 4.1.3.-
   L-Glutamine + 5-[(5-phospho-1-deoxyribulos-1-ylamino)methylideneamino]-1-(5-phosphoribosyl)imidazole-4-carboxamide => 5-Amino-1-(5-Phospho-D-ribosyl)imidazole-4-carboxamide + D-erythro-1-(Imidazol-4-yl)glycerol 3-phosphate + L-Glutamate + H+  (cytosol)
   Genes: k141_175_16 or k141_175_18 or (k141_175_16 and k141_175_18)

8. Imidazoleglycerol-phosphate dehydratase, EC 4.2.1.19
   D-erythro-1-(Imidazol-4-yl)glycerol 3-phosphate => H2O + 3-(Imidazol-4-yl)-2-oxopropyl phosphate  (cytosol)
   Genes: k141_175_15

9. Histidinol-phosphate transaminase, EC 2.6.1.9
   L-Glutamate + 3-(Imidazol-4-yl)-2-oxopropyl phosphate => 2-Oxoglutarate + L-Histidinol phosphate  (cytosol)
   Genes: k141_175_16 or k141_175_21 or k141_25_25 or (k141_175_16 and k141_175_21)

10. Histidinol-phosphatase, EC 3.1.3.15
   H2O + L-Histidinol phosphate => L-Histidinol + Phosphate  (cytosol)
   Genes: k141_175_10 or k141_175_15

11. Histidinol dehydrogenase, cytosol, EC 1.1.1.23
   H2O + L-Histidinol + 2 NAD+ => 3 H+ + L-Histidine + 2 NADH  (cytosol)
   Genes: k141_175_14

12. Histidinol dehydrogenase, EC 1.1.1.23
   H2O + L-Histidinol + 2 NAD+ => 3 H+ + L-Histidine + 2 NADH  (cytosol)
   Genes: k141_175_14

13. Histidinol dehydrogenase step (Histidinal forming)
   L-Histidinol + NAD+ <=> H+ + L-histidinal + NADH  (cytosol)
   Genes: k141_175_14

14. Histidinol dehydrogenase (histidine forming)
   H2O + L-histidinal + NAD+ => 2 H+ + L-Histidine + NADH  (cytosol)
   Genes: k141_175_14

Genes: k141_175_13, k141_175_14, k141_175_10, k141_175_15, k141_175_16, k141_175_21, k141_25_25, k141_175_18, k141_175_19, k141_175_20, k141_175_17, k141_128_45, k141_86_1

Subsystem: Histidine metabolism